AGORA2 Campylobacter coli 67 8: Inositol phosphate metabolism
Organism: Campylobacter coli 67 8
4 reactions and 4 genes.

reaction | equation | compartment | EC | gene rule | PMID
1-Phosphatidyl-1D-Myo-Inositol-3, 4-Bisphosphate 4-Phosphohydrolase | H2O + 1-phosphatidyl-1D-myo-inositol 3,4-bisphosphate(5-) → 1-phosphatidyl-1D-myo-inositol 3-phosphate(3-) + phosphate | cytosol | 3.1.3.66 | CCO7_RS07335 | -
Inositol-3, 4-Bisphosphate 4-Phosphatase | H2O + 1D-myo-Inositol 3,4-bisphosphate → 1D-myo-inositol 3-phosphate(2-) + phosphate | cytosol | 3.1.3.66 | CCO7_RS07335 | -
myo-Inositol-hexakisphosphate 6-phosphohydrolase | H2O + myo-inositol hexakisphosphate(12-) ⇌ myo-inositol 1,3,4,5,6-pentakisphosphate(10-) + phosphate | cytosol | - | CCO7_RS03800 or CCO7_RS01200 | -
ATP:1-phosphatidyl-1D-myo-inositol-4-phosphate 5-phosphotransferase | ATP + 1-phosphatidyl-1D-myo-inositol 4-phosphate(3-) ⇌ ADP + H+ + phosphatidylinositol 4,5-bisphosphate | cytosol | - | FOC43_RS05530 [WP_002778323.1] | -